SRR9220659.asm1 (Gibbons-Lab/2021_microbiome_course_data): Phosphate and sulfur
Organism: an organism or community that the file does not name
8 reactions and 3 genes.
The model file names no subsystems; reactions are grouped by the subsystem or pathway that their identifiers have in BiGG, VMH, KEGG or MetaCyc, so a group may be only a fragment of its pathway.

1. FMN dependent monooxygenase  ethanesulfonate
   Ethanesulfonate + Flavin mononucleotide reduced C17H21N4O9P + O2 → Acetaldehyde + FMN C17H19N4O9P + H2O + H+ + Sulfite  (cytosol)
   Genes: k141_151_125

2. Sulfite reductase  NADPH2, EC 1.8.1.2
   3 H2O + Hydrogen sulfide + 3 NADP+ ⇌ 5 H+ + 3 NADPH + Sulfite  (cytosol)
   Genes: k141_172_234 or k141_172_235

3. FMN dependent monooxygenase  butanesulfonate
   Butanesulfonate + Flavin mononucleotide reduced C17H21N4O9P + O2 → Butanal + FMN C17H19N4O9P + H2O + H+ + Sulfite  (cytosol)
   Genes: k141_151_125

4. FMN dependent monooxygenase  hexanesulfonate
   Flavin mononucleotide reduced C17H21N4O9P + Hexanesulfonate + O2 → FMN C17H19N4O9P + H2O + H+ + Hexanal + Sulfite  (cytosol)
   Genes: k141_151_125

5. FMN dependent monooxygenase  taurine
   Flavin mononucleotide reduced C17H21N4O9P + O2 + Taurine → Aminoacetaldehyde C2H5NO + FMN C17H19N4O9P + H2O + H+ + Sulfite  (cytosol)
   Genes: k141_151_125

6. FMN dependent monooxygenase  sulfoacetate
   Flavin mononucleotide reduced C17H21N4O9P + O2 + Sulfoacetate → FMN C17H19N4O9P + Glyoxylate + H2O + H+ + Sulfite  (cytosol)
   Genes: k141_151_125

7. FMN dependent monooxygenase  isethionate
   Flavin mononucleotide reduced C17H21N4O9P + Isethionate + O2 → FMN C17H19N4O9P + Glycolaldehyde + H2O + H+ + Sulfite  (cytosol)
   Genes: k141_151_125

8. FmnRD dependent monooxygenase  methanesulfonate
   Flavin mononucleotide reduced C17H21N4O9P + Methanesulfonate + O2 → Formaldehyde + FMN C17H19N4O9P + H2O + H+ + Sulfite  (cytosol)
   Genes: k141_151_125